AGORA2 Escherichia coli KTE27: Heme synthesis
Organism: Escherichia coli KTE27
9 reactions and 11 genes.

- Fe2+ + Protoporphyrin => 2 H+ + Protoheme in the cytosol. Ferrochelatase, Cytosol, encoded by WEM_RS21440.
- Farnesyl diphosphate + H2O + Protoheme => Heme O + Diphosphate in the cytosol. Heme O synthase (EC 2.5.1.-), encoded by WEM_RS21670.
- L-Glutamate 1-semialdehyde <=> 5-Amino-4-oxopentanoate in the cytosol. glutamate-1-semialdehyde aminotransferase (EC 5.4.3.8), encoded by WEM_RS22930.
- 2 5-Amino-4-oxopentanoate => 2 H2O + H+ + Porphobilinogen in the cytosol. Porphobilinogen Synthase (EC 4.2.1.24), encoded by WEM_RS21935.
- H2O + 4 Porphobilinogen => Hydroxymethylbilane + 4 Ammonium in the cytosol. Hydroxymethylbilane Synthase (EC 2.5.1.61, 4.3.1.8), encoded by WEM_RS01000.
- Hydroxymethylbilane => H2O + Uroporphyrinogen III in the cytosol. Uroporphyrinogen-Iii Synthase (EC 4.2.1.75), encoded by (WEM_RS01005 or WP_000026059.1) or (WP_001275885.1 or WEM_RS22035).
- 4 H+ + Uroporphyrinogen III => 4 CO2 + Coproporphyrinogen III in the cytosol. Uroporphyrinogen Decarboxylase (Uroporphyrinogen Iii) (EC 4.1.1.37), encoded by WEM_RS17255.
- Coproporphyrinogen III + 2 H+ + O2 => 2 CO2 + 2 H2O + Protoporphyrinogen IX in the cytosol. Coproporphyrinogen Oxidase (O2 Required) (EC 1.3.3.3), encoded by WEM_RS08305.
- UroporphyrinogenI + 4 H+ => 4 CO2 + Coproporphyrinogen I in the cytosol. uroporphyrinogen decarboxylase (uroporphyrinogen I) (EC 4.1.1.37), encoded by WEM_RS17255.